Streptomycin biosynthesis in Escherichia coli
Subsystem of Escherichia_coli_str__K-12_substr__MG1655_SEED_model (Waschina/gapseqEval), a genome-scale metabolic model of Escherichia coli. It holds 6 reactions and 9 genes.
The model file names no subsystems; reactions are grouped by the subsystem or pathway that their identifiers have in BiGG, VMH, KEGG or MetaCyc, so a group may be only a fragment of its pathway.

- Glucose-1-phosphate + TTP <=> PPi + dTDPglucose in the cytosol_0. dTTP:alpha-D-glucose-1-phosphate thymidylyltransferase (EC 2.7.7.24), encoded by fig|511145.696.peg.1759 or fig|511145.696.peg.3549 or fig|511145.696.peg.4579.
- dTDPglucose => H2O + dTDP-4-oxo-6-deoxy-D-glucose in the cytosol_0. dTDPglucose 4,6-hydro-lyase (EC 4.2.1.46), encoded by fig|511145.696.peg.4580 or fig|511145.696.peg.1757.
- dTDP-4-oxo-6-deoxy-D-glucose <=> dTDP-4-oxo-L-rhamnose in the cytosol_0. dTDP-4-dehydro-6-deoxy-D-glucose 3,5-epimerase (EC 5.1.3.13), encoded by fig|511145.696.peg.1760.
- NADP + dTDP-rhamnose <=> NADPH + H+ + dTDP-4-oxo-L-rhamnose in the cytosol_0. dTDP-6-deoxy-L-mannose:NADP+ 4-oxidoreductase (EC 1.1.1.133), encoded by fig|511145.696.peg.1758 or fig|511145.696.peg.1758.
- H2O + Inositol 3-phosphate => Phosphate + L-Inositol in the cytosol_0. 1D myo Inositol 3 phosphate phosphohydrolase (EC 3.1.3.25), encoded by fig|511145.696.peg.1231.
- ATP + D-Glucose <=> ADP + H+ + D-glucose-6-phosphate in the cytosol_0. ATP:D-glucose 6-phosphotransferase (EC 2.7.1.1, 2.7.1.2), encoded by fig|511145.696.peg.1381.